Plant polysaccharide degradation in Bacteroides sp HPS0048
Subsystem of AGORA2 Bacteroides sp HPS0048, a genome-scale metabolic model of Bacteroides sp HPS0048, version 2.01. It holds 5 reactions and 7 genes.

- Arabinotriose + 2 H2O -> 3 L-arabinose in the periplasm. arabinotriose arabinosidase, periplasmatic, no gene assigned.
- H2O + Stachyose <-> D-Galactose + Raffinose in the cytosol. a-galactosidase (stachyose) (EC 3.2.1.22), encoded by HMPREF1214_RS22180 or HMPREF1214_RS22185 or HMPREF1214_RS00745 or HMPREF1214_RS19740 or HMPREF1214_RS00720 or HMPREF1214_RS09550. MetaNetX MNXR35877.
- H2O + Raffinose -> D-Galactose + Sucrose in the cytosol. Raffinose galactohydrolase (EC 3.2.1.22), encoded by HMPREF1214_RS22185 or HMPREF1214_RS22180 or HMPREF1214_RS00745 or HMPREF1214_RS19740 or HMPREF1214_RS09550 or HMPREF1214_RS00720. MetaNetX MNXR32322.
- H2O + Raffinose -> D-Fructose + Melibiose in the cytosol. raffinose hydrolyzing enzyme (EC 3.2.1.26), encoded by HMPREF1214_RS14825. MetaNetX MNXR84097.
- H2O + Melibiose -> D-Galactose + D-glucose in the cytosol. a-galactosidase (melibiose) (EC 3.2.1.22), encoded by HMPREF1214_RS22180 or HMPREF1214_RS22185 or HMPREF1214_RS19740 or HMPREF1214_RS00745 or HMPREF1214_RS09550 or HMPREF1214_RS00720. MetaNetX MNXR93706.

Genes: HMPREF1214_RS22180, HMPREF1214_RS22185, HMPREF1214_RS19740, HMPREF1214_RS00745, HMPREF1214_RS09550, HMPREF1214_RS00720, HMPREF1214_RS14825